Thiamine metabolism in Lactobacillus crispatus
Subsystem of 47770.632 (emmamglass/ProbioticsAndWomensHealth), a genome-scale metabolic model of Lactobacillus crispatus. It holds 6 reactions and 7 genes.
The model file names no subsystems; reactions are grouped by the subsystem or pathway that their identifiers have in BiGG, VMH, KEGG or MetaCyc, so a group may be only a fragment of its pathway.
Identifiers like lcr:LCRIS_01908 are KEGG genes, often of other species, which seem to stand in for this genome's matching genes.

reaction | equation | compartment | EC | gene rule | PMID
rxn28046_c: Hydroxymethylpyrimidine Kinase (Phosphorylating) | Toxopyrimidine + ATP ⇌ ADP + H+ + 4-Amino-5-phosphomethyl-2-methylpyrimidine | cytosol | 2.7.1.49 | lcr:LCRIS_01908 | -
rxn28109_c: Hydroxymethylpyrimidine Phosphokinase | 4-Amino-5-phosphomethyl-2-methylpyrimidine + ATP ⇌ 4-Amino-2-methyl-5-diphosphomethylpyrimidine + ADP | cytosol | 2.7.4.7 | lcr:LCRIS_01908 | -
rxn27845_c: 1-Deoxy-D-Xylulose-5-Phosphate Synthase | Pyruvate + H+ + Glyceraldehyde3-phosphate → 1-deoxy-D-xylulose5-phosphate + CO2 | cytosol | 2.2.1.7 | lcr:LCRIS_00355 | -
rxn33098_c: Rxnqt-4191.D | Thiamine phosphate + H2O → Thiamin + Phosphate + H+ | cytosol | 3.1.3.-, 3.1.3.100, 3.1.3.2 | psuu:Psuf_007680 or lcr:LCRIS_01327 or pvs:A1sIA79_00880 or llm:llmg_1854 | -
rxn32226_c: Thiamine Pyrophosphokinase | ATP + Thiamin ⇌ AMP + TPP + H+ | cytosol | 2.7.6.2 | lcr:LCRIS_01325 | -
rxn31790_c: Thiamin Diphosphate Phosphohydrolase | TPP + H2O ⇌ Phosphate + H+ + Thiamine phosphate | cytosol | 3.6.1.15 | psuu:Psuf_007680 or lcr:LCRIS_01327 or pvs:A1sIA79_00880 | -

Genes: psuu:Psuf_007680, lcr:LCRIS_01327, pvs:A1sIA79_00880, llm:llmg_1854, lcr:LCRIS_01325, lcr:LCRIS_01908, lcr:LCRIS_00355